One subsystem of Stanieria-Cyanosphaera (paromita98/RECONSTRUCTION-OF-GENOME-SCALE-METABOLIC-MODEL), a genome-scale metabolic model of Stanieria cyanosphaera: 6 reactions and 2 genes.

1. L-Tryptophan:2-oxoglutarate aminotransferase, EC 2.6.1.1, 2.6.1.57, 2.6.1.27
   2-Oxoglutarate + L-Tryptophan <=> L-Glutamate + Indolepyruvate  (cytosol)
   Genes: NC_019748_1_1946043_1944889

2. L-Phenylalanine:2-oxoglutarate aminotransferase, EC 2.6.1.1, 2.6.1.57, 2.6.1.27
   2-Oxoglutarate + L-Phenylalanine <=> L-Glutamate + Phenylpyruvate  (cytosol)
   Genes: NC_019748_1_1946043_1944889 or NC_019748_1_3324327_3325463

3. 5-Hydroxy-L-tryptophan:2-oxoglutarate aminotransferase, EC 2.6.1.1, 2.6.1.57, 2.6.1.27
   2-Oxoglutarate + 5-Hydroxy-L-tryptophan <=> L-Glutamate + 5-Hydroxyindolepyruvate  (cytosol)
   Genes: NC_019748_1_1946043_1944889

4. L-arogenate hydro-lyase (decarboxylating; L-phenylalanine-forming), EC 4.2.1.51
   H+ + Pretyrosine => H2O + CO2 + L-Phenylalanine  (cytosol)

5. Chorismate pyruvatemutase, EC 5.4.99.5
   Chorismate => Prephenate  (cytosol)

6. prephenate hydro-lyase (decarboxylating; phenylpyruvate-forming), EC 4.2.1.51
   H+ + Prephenate => H2O + CO2 + Phenylpyruvate  (cytosol)

Subsystem: L-phenylalanine biosynthesis I